SRR9219898.asm1 (Gibbons-Lab/2021_microbiome_course_data): Metabolite Repair
Organism: an organism or community that the file does not name
8 reactions and 2 genes.
The model file names no subsystems; reactions are grouped by the subsystem or pathway that their identifiers have in BiGG, VMH, KEGG or MetaCyc, so a group may be only a fragment of its pathway.

1. NADH hydratase (NADHHR)
   H2O + NADH -> (R)-NADHX  (cytosol)
   Genes: k141_108_108 (can also be spontaneous)

2. NADHX epimerase (NADHXE)
   Adenosine 5'-(3-{5-[(2S)-5-carbamoyl-2-hydroxy-3,4-dihydropyridin-1-yl]-5-deoxy-?-D-ribofuranosyl} dihydrogen diphosphate) <-> (R)-NADHX  (cytosol)
   Genes: k141_235_32

3. NADH hydratase (NADHHS)
   H2O + NADH -> Adenosine 5'-(3-{5-[(2S)-5-carbamoyl-2-hydroxy-3,4-dihydropyridin-1-yl]-5-deoxy-?-D-ribofuranosyl} dihydrogen diphosphate)  (cytosol)
   Genes: k141_108_108 (can also be spontaneous)

4. NADHX dehydratase (NADHXD)
   ADP + Adenosine 5'-(3-{5-[(2S)-5-carbamoyl-2-hydroxy-3,4-dihydropyridin-1-yl]-5-deoxy-?-D-ribofuranosyl} dihydrogen diphosphate) -> AMP + H+ + NADH + Phosphate  (cytosol)
   Genes: k141_235_32

5. NADPH hydratase (NADPHHR)
   H2O + NADPH -> (R)-NADPHX  (cytosol)
   Genes: k141_108_108 (can also be spontaneous)

6. NADPHX epimerase (NADPHXE)
   (R)-NADPHX <-> (S)-NADPHX  (cytosol)
   Genes: k141_235_32

7. NADPHX dehydratase (NADPHXD)
   ADP + (S)-NADPHX -> AMP + H+ + NADPH + Phosphate  (cytosol)
   Genes: k141_235_32

8. NADPH hydratase (NADPHHS)
   H2O + NADPH -> (S)-NADPHX  (cytosol)
   Genes: k141_108_108 (can also be spontaneous)

Genes: k141_108_108, k141_235_32